Lactobacillus casei strain BM-LC14617 (Tjmoutinho/Lactobacillus): Reactions with no subsystem (part 2 of 2)
Organism: Lacticaseibacillus casei
295 reactions and 222 genes.

reaction | equation | compartment | EC | gene rule | PMID
rxn06759_c: rxn06759 | CMP-N-acetylneuraminate + GM1 <-> CMP + H+ + GD1b | cytosol | 2.4.99.8 | 1582__SBML_DOT1SBML_DOT__peg_._1361 | -
rxn05814_c: ATP:nucleoside-phosphate phosphotransferase | ATP + Nucleoside phosphate <-> ADP + NDP | cytosol | 2.7.4.4 | 1582__SBML_DOT1SBML_DOT__peg_._1354 | -
rxn10317_c: myristoyl-lipoteichoic acid synthesis (n=24), unlinked, D-alanine substituted | 24 ATP + 24 D-Alanine + Myristoyllipoteichoic acid (n=24), linked, unsubstituted -> 24 PPi + 24 AMP + 50 H+ + Myristoyllipoteichoic acid (n=24), linked, D-alanine substituted | cytosol | - | 1582__SBML_DOT1SBML_DOT__peg_._1288 | -
rxn08296_c: diacylglycerol kinase (n-C14:1) | ATP + 1,2-Diacyl-sn-glycerol ditetradec-7-enoyl <-> ADP + 1,2-ditetradec-7-enoyl-sn-glycerol 3-phosphate | cytosol | 2.7.1.107 | 1582__SBML_DOT1SBML_DOT__peg_._1496 | -
rxn08308_c: CDP-diacylglycerol synthetase (n-C14:1) | CTP + 1,2-ditetradec-7-enoyl-sn-glycerol 3-phosphate <-> PPi + H+ + CDP-1,2-ditetradec-7-enoylglycerol | cytosol | 2.7.7.41 | 1582__SBML_DOT1SBML_DOT__peg_._943 | -
rxn05733_c: O3-acetyl-L-serine:thiosulfate 2-amino-2-carboxyethyltransferase (reducing, L-cysteine-forming) | H2S2O3 + O-Acetyl-L-serine + trdrd -> Acetate + H+ + Sulfite + L-Cysteine + trdox | cytosol | 2.5.1.47, 2.5.1.49 | 1582__SBML_DOT1SBML_DOT__peg_._2111 | -
rxn00265_c: citrate oxaloacetate-lyase (forming acetate from the pro-S carboxymethyl group of citrate) | Citrate <-> Acetate + Oxaloacetate | cytosol | 4.1.3.6 | 1582__SBML_DOT1SBML_DOT__peg_._1597 or 1582__SBML_DOT1SBML_DOT__peg_._1596 or 1582__SBML_DOT1SBML_DOT__peg_._1598 | -
rxn02687_c: rxn02687 | NAD + (R)-Mandelate <-> NADH + H+ + Benzoylformate | cytosol | 1.1.1.379, 1.2.1.- | 1582__SBML_DOT1SBML_DOT__peg_._354 | -
rxn05413_c: 4-methyl-pentanoyl-ACP:malonyl-[acyl-carrier-protein] C-acyltransferase (decarboxylating) | Malonyl-acyl-carrierprotein- + 4-methyl-pentanoyl-ACP -> CO2 + ACP + 6-methyl-3-oxo-heptanoyl-ACP | cytosol | 2.3.1.0 | 1582__SBML_DOT1SBML_DOT__peg_._2928 and 1582__SBML_DOT1SBML_DOT__peg_._2933 | -
rxn02703_c: ATP:sedoheptulose 1-phosphotransferase | ATP + Volemulose <-> ADP + Sedoheptulose 1-phosphate | cytosol | 2.7.1.3 | 1582__SBML_DOT1SBML_DOT__peg_._6 | -
rxn08521_c: reduced-riboflavin:NAD+ oxidoreductase | NADH + 2 H+ + Riboflavin <-> NAD + Reduced riboflavin | cytosol | 1.5.1.30, 1.5.1.41 | 1582__SBML_DOT1SBML_DOT__peg_._1364 | -
rxn02113_c: 2-Acetolactate carboxy-lyase | H+ + ALCTT -> CO2 + ACTN | cytosol | 4.1.1.5 | 1582__SBML_DOT1SBML_DOT__peg_._436 | -
rxn10060_c: NAD kinase (dTTP) | NAD + TTP <-> NADP + H+ + dTDP | cytosol | 2.7.1.23 | 1582__SBML_DOT1SBML_DOT__peg_._592 | -
rxn12638_c: methionyl aminopeptidase | H2O + gly-pro-L -> Glycine + L-Proline | cytosol | - | 1582__SBML_DOT1SBML_DOT__peg_._2836 or (1582__SBML_DOT1SBML_DOT__peg_._1721 or 1582__SBML_DOT1SBML_DOT__peg_._2604) | -
rxn05248_c: FACOAL150(anteiso) | ATP + CoA + fa4 -> PPi + AMP + fa4coa | cytosol | 6.2.1.3 | 1582__SBML_DOT1SBML_DOT__peg_._2976 | -
rxn08792_c: lactate oxidation | L-Lactate + Ubiquinone-8 -> Pyruvate + Ubiquinol-8 | cytosol | 1.1.2.3 | 1582__SBML_DOT1SBML_DOT__peg_._2163 or 1582__SBML_DOT1SBML_DOT__peg_._2223 or 1582__SBML_DOT1SBML_DOT__peg_._307 or 1582__SBML_DOT1SBML_DOT__peg_._907 | -
rxn02185_c: 2-Acetolactate pyruvate-lyase (carboxylating) | TPP + ALCTT <-> Pyruvate + 2-Hydroxyethyl-ThPP | cytosol | 2.2.1.6 | 1582__SBML_DOT1SBML_DOT__peg_._437 | -
rxn05417_c: 6-methyl-heptanoyl-ACP:malonyl-[acyl-carrier-protein] C-acyltransferase (decarboxylating) | Malonyl-acyl-carrierprotein- + 6-methyl-heptanoyl-ACP -> CO2 + ACP + 8-methyl-3-oxo-nonanoyl-ACP | cytosol | 2.3.1.0 | 1582__SBML_DOT1SBML_DOT__peg_._2928 and 1582__SBML_DOT1SBML_DOT__peg_._2933 | -
rxn01804_c: Citramalyl-CoA hydro-lyase | Citramalyl-CoA <-> H2O + Itaconyl-CoA | cytosol | 4.2.1.56 | 1582__SBML_DOT1SBML_DOT__peg_._1930 | -
rxn10256_c: isopentadecanoyl-Diacylglycerol kinase | ATP + 1,2-Diisopentadecanoyl-sn-glycerol <-> ADP + 1,2-diisopentadecanoyl-sn-glycerol 3-phosphate | cytosol | 2.7.1.107 | 1582__SBML_DOT1SBML_DOT__peg_._1496 | -
rxn10223_c: isopentadecanoyl-phosphatidate cytidylyltransferase | CTP + 1,2-diisopentadecanoyl-sn-glycerol 3-phosphate <-> PPi + H+ + CDP-1,2-diisopentadecanoylglycerol | cytosol | 2.7.7.41 | 1582__SBML_DOT1SBML_DOT__peg_._943 | -
rxn03848_c: Biuret amidohydrolase | H2O + H+ + Biuret <-> CO2 + NH3 + Urea | cytosol | 3.5.1.84 | 1582__SBML_DOT1SBML_DOT__peg_._3056 | -
rxn00798_c: D-ribose aldose-ketose-isomerase | D-Ribose <-> D-Ribulose | cytosol | 5.3.1.20 | 1582__SBML_DOT1SBML_DOT__peg_._2854 | -
rxn08300_c: diacylglycerol kinase (n-C18:1) | ATP + 1,2-Diacyl-sn-glycerol dioctadec-11-enoyl <-> ADP + 1,2-dioctadec-11-enoyl-sn-glycerol 3-phosphate | cytosol | 2.7.1.107 | 1582__SBML_DOT1SBML_DOT__peg_._1496 | -
rxn08312_c: CDP-diacylglycerol synthetase (n-C18:1) | CTP + 1,2-dioctadec-11-enoyl-sn-glycerol 3-phosphate <-> PPi + H+ + CDP-1,2-dioctadec-11-enoylglycerol | cytosol | 2.7.7.41 | 1582__SBML_DOT1SBML_DOT__peg_._943 | -
rxn08297_c: diacylglycerol kinase (n-C16:0) | ATP + 1,2-Diacyl-sn-glycerol dihexadecanoyl <-> ADP + 1,2-dihexadecanoyl-sn-glycerol 3-phosphate | cytosol | 2.7.1.107 | 1582__SBML_DOT1SBML_DOT__peg_._1496 | -
rxn08309_c: CDP-diacylglycerol synthetase (n-C16:0) | CTP + 1,2-dihexadecanoyl-sn-glycerol 3-phosphate <-> PPi + H+ + CDP-1,2-dihexadecanoylglycerol | cytosol | 2.7.7.41 | 1582__SBML_DOT1SBML_DOT__peg_._943 | -
rxn10322_c: isopentadecanoyl-lipoteichoic acid synthesis (n=24), unlinked, D-alanine substituted | 24 ATP + 24 D-Alanine + Isopentadecanoyllipoteichoic acid (n=24), linked, unsubstituted -> 24 PPi + 24 AMP + 48 H+ + Isopentadecanoyllipoteichoic acid (n=24), linked, D-alanine substituted | cytosol | - | 1582__SBML_DOT1SBML_DOT__peg_._1288 | -
rxn03406_c: Undecaprenyl-diphospho-N-acetylmuramoyl-(N-acetylglucosamine)- | ATP + NH3 + Undecaprenyl-diphospho-N-acetylmuramoyl-(N-acetylglucosamine)-L-alanyl-D-glutamyl-L-lysyl-D-alanyl-D-alanine -> ADP + Phosphate + H+ + Undecaprenyl-diphospho-N-acetylmuramoyl-(N-acetylglucosamine)-L-alanyl-D-glutaminyl-L-lysyl-D-alanyl-D-alanine | cytosol | 6.3.1.2 | 1582__SBML_DOT1SBML_DOT__peg_._2596 | -
rxn09562_c: guanylate kinase (GMP:dATP) | H+ + dATP + GMP <-> GDP + dADP | cytosol | - | 1582__SBML_DOT1SBML_DOT__peg_._1354 | -
rxn03282_c: rxn03282 | NAD + 5beta-Cholestane-3alpha,7alpha,26-triol <-> NADH + H+ + 3alpha,7alpha-Dihydroxy-5beta-cholestan-26-al | cytosol | 1.1.1.1 | 1582__SBML_DOT1SBML_DOT__peg_._1312 or 1582__SBML_DOT1SBML_DOT__peg_._1840 | -
rxn01259_c: Isomaltose 6-alpha-D-glucanohydrolase | H2O + Brachiose -> 2 D-Glucose | cytosol | 3.2.1.10 | 1582__SBML_DOT1SBML_DOT__peg_._1907 or 1582__SBML_DOT1SBML_DOT__peg_._2207 or 1582__SBML_DOT1SBML_DOT__peg_._296 or 1582__SBML_DOT1SBML_DOT__peg_._297 | -
rxn13784_c: RNA transcription | -> RNA transcription | cytosol | - | 1582__SBML_DOT1SBML_DOT__peg_._1708 and 1582__SBML_DOT1SBML_DOT__peg_._2384 and 1582__SBML_DOT1SBML_DOT__peg_._3003 and 1582__SBML_DOT1SBML_DOT__peg_._3041 and 1582__SBML_DOT1SBML_DOT__peg_._3042 and 1582__SBML_DOT1SBML_DOT__peg_._433 and 1582__SBML_DOT1SBML_DOT__peg_._434 and 1582__SBML_DOT1SBML_DOT__peg_._843 and 1582__SBML_DOT1SBML_DOT__peg_._948 | -
rxn02584_c: N-Methylhexanamide amidohydrolase | H2O + N-Methylhexanamide <-> Methanamine + Hexanoate | cytosol | 3.5.1.39 | 1582__SBML_DOT1SBML_DOT__peg_._573 | -
rxn06181_c: ATP:[protein]-L-tyrosine O-phosphotransferase (receptor-type) | ATP + Protein tyrosine <-> ADP + Protein tyrosine phosphate | cytosol | 2.7.10.1, 2.7.10.2, 2.7.12.1 | 1582__SBML_DOT1SBML_DOT__peg_._467 | -
rxn02379_c: alpha-D-Hexose 1-phosphate 1,6-phosphomutase | alpha-D-Hexose 1-phosphate <-> alpha-D-Hexose 6-phosphate | cytosol | 5.4.2.2 | 1582__SBML_DOT1SBML_DOT__peg_._2204 or 1582__SBML_DOT1SBML_DOT__peg_._293 | -
rxn01133_c: Acetyl-CoA:maltose O-acetyltransferase | Acetyl-CoA + Maltose -> CoA + Acetyl-maltose | cytosol | 2.3.1.79 | 1582__SBML_DOT1SBML_DOT__peg_._3076 | -
rxn10321_c: isotetradecanoyl-lipoteichoic acid synthesis (n=24), unlinked, D-alanine substituted | 24 ATP + 24 D-Alanine + Isotetradecanoyllipoteichoic acid (n=24), linked, unsubstituted -> 24 PPi + 24 AMP + 48 H+ + Isotetradecanoyllipoteichoic acid (n=24), linked, D-alanine substituted | cytosol | - | 1582__SBML_DOT1SBML_DOT__peg_._1288 | -
rxn12643_c: aminopeptidase | H2O + Ala-Leu -> L-Alanine + L-Leucine | cytosol | 3.4.13.18 | 1582__SBML_DOT1SBML_DOT__peg_._2836 or (1582__SBML_DOT1SBML_DOT__peg_._1721 or 1582__SBML_DOT1SBML_DOT__peg_._2604) | -
rxn05872_c: Secondary_alcohol:NAD+ oxidoreductase | NAD + Secondary alcohol <-> NADH + H+ + Ketone | cytosol | 1.1.1.1 | 1582__SBML_DOT1SBML_DOT__peg_._1312 or 1582__SBML_DOT1SBML_DOT__peg_._1840 | -
rxn10299_c: myristoyl-lipoteichoic acid synthesis (n=24), linked, glucose substituted | 24 UDP-glucose + Myristoyllipoteichoic acid (n=24), linked, unsubstituted <-> 24 UDP + Myristoyllipoteichoic acid (n=24), linked, glucose substituted | cytosol | 2.4.1.52 | 1582__SBML_DOT1SBML_DOT__peg_._2560 or 1582__SBML_DOT1SBML_DOT__peg_._2561 | -
rxn05251_c: FACOAL170(anteiso) | ATP + CoA + fa12 -> PPi + AMP + fa12coa | cytosol | 6.2.1.3 | 1582__SBML_DOT1SBML_DOT__peg_._2976 | -
rxn13782_c: Protein biosynthesis | -> Protein biosynthesis | cytosol | - | (1582__SBML_DOT1SBML_DOT__peg_._1531 or 1582__SBML_DOT1SBML_DOT__peg_._585) and (1582__SBML_DOT1SBML_DOT__peg_._3101 or 1582__SBML_DOT1SBML_DOT__peg_._64) and 1582__SBML_DOT1SBML_DOT__peg_._1009 and 1582__SBML_DOT1SBML_DOT__peg_._1015 and 1582__SBML_DOT1SBML_DOT__peg_._102 and 1582__SBML_DOT1SBML_DOT__peg_._1046 and 1582__SBML_DOT1SBML_DOT__peg_._129 and 1582__SBML_DOT1SBML_DOT__peg_._1303 and 1582__SBML_DOT1SBML_DOT__peg_._1343 and 1582__SBML_DOT1SBML_DOT__peg_._1350 and 1582__SBML_DOT1SBML_DOT__peg_._1398 and 1582__SBML_DOT1SBML_DOT__peg_._1486 and 1582__SBML_DOT1SBML_DOT__peg_._1487 and 1582__SBML_DOT1SBML_DOT__peg_._1492 and 1582__SBML_DOT1SBML_DOT__peg_._1901 and 1582__SBML_DOT1SBML_DOT__peg_._2139 and 1582__SBML_DOT1SBML_DOT__peg_._2227 and 1582__SBML_DOT1SBML_DOT__peg_._231 and 1582__SBML_DOT1SBML_DOT__peg_._2386 and 1582__SBML_DOT1SBML_DOT__peg_._2387 and 1582__SBML_DOT1SBML_DOT__peg_._2485 and 1582__SBML_DOT1SBML_DOT__peg_._2486 and 1582__SBML_DOT1SBML_DOT__peg_._2487 and 1582__SBML_DOT1SBML_DOT__peg_._2494 and 1582__SBML_DOT1SBML_DOT__peg_._2567 and 1582__SBML_DOT1SBML_DOT__peg_._2576 and 1582__SBML_DOT1SBML_DOT__peg_._2577 and 1582__SBML_DOT1SBML_DOT__peg_._2601 and 1582__SBML_DOT1SBML_DOT__peg_._2603 and 1582__SBML_DOT1SBML_DOT__peg_._2700 and 1582__SBML_DOT1SBML_DOT__peg_._2706 and 1582__SBML_DOT1SBML_DOT__peg_._2803 and 1582__SBML_DOT1SBML_DOT__peg_._2953 and 1582__SBML_DOT1SBML_DOT__peg_._2957 and 1582__SBML_DOT1SBML_DOT__peg_._2986 and 1582__SBML_DOT1SBML_DOT__peg_._2987 and 1582__SBML_DOT1SBML_DOT__peg_._3002 and 1582__SBML_DOT1SBML_DOT__peg_._3004 and 1582__SBML_DOT1SBML_DOT__peg_._3005 and 1582__SBML_DOT1SBML_DOT__peg_._3006 and 1582__SBML_DOT1SBML_DOT__peg_._3010 and 1582__SBML_DOT1SBML_DOT__peg_._3011 and 1582__SBML_DOT1SBML_DOT__peg_._3012 and 1582__SBML_DOT1SBML_DOT__peg_._3013 and 1582__SBML_DOT1SBML_DOT__peg_._3014 and 1582__SBML_DOT1SBML_DOT__peg_._3015 and 1582__SBML_DOT1SBML_DOT__peg_._3016 and 1582__SBML_DOT1SBML_DOT__peg_._3017 and 1582__SBML_DOT1SBML_DOT__peg_._3018 and 1582__SBML_DOT1SBML_DOT__peg_._3019 and 1582__SBML_DOT1SBML_DOT__peg_._3020 and 1582__SBML_DOT1SBML_DOT__peg_._3021 and 1582__SBML_DOT1SBML_DOT__peg_._3022 and 1582__SBML_DOT1SBML_DOT__peg_._3023 and 1582__SBML_DOT1SBML_DOT__peg_._3024 and 1582__SBML_DOT1SBML_DOT__peg_._3025 and 1582__SBML_DOT1SBML_DOT__peg_._3026 and 1582__SBML_DOT1SBML_DOT__peg_._3027 and 1582__SBML_DOT1SBML_DOT__peg_._3028 and 1582__SBML_DOT1SBML_DOT__peg_._3029 and 1582__SBML_DOT1SBML_DOT__peg_._3034 and 1582__SBML_DOT1SBML_DOT__peg_._3036 and 1582__SBML_DOT1SBML_DOT__peg_._346 and 1582__SBML_DOT1SBML_DOT__peg_._424 and 1582__SBML_DOT1SBML_DOT__peg_._44 and 1582__SBML_DOT1SBML_DOT__peg_._51 and 1582__SBML_DOT1SBML_DOT__peg_._632 and 1582__SBML_DOT1SBML_DOT__peg_._744 and 1582__SBML_DOT1SBML_DOT__peg_._841 and 1582__SBML_DOT1SBML_DOT__peg_._901 and 1582__SBML_DOT1SBML_DOT__peg_._920 and 1582__SBML_DOT1SBML_DOT__peg_._921 and 1582__SBML_DOT1SBML_DOT__peg_._96 and 1582__SBML_DOT1SBML_DOT__peg_._97 | -
rxn00546_c: D-Mannitol-1-phosphate:NAD+ 5-oxidoreductase | NAD + D-mannitol-1-phosphate <-> NADH + H+ + D-fructose-6-phosphate | cytosol | 1.1.1.17 | (1582__SBML_DOT1SBML_DOT__peg_._1940 or 1582__SBML_DOT1SBML_DOT__peg_._1982) or (1582__SBML_DOT1SBML_DOT__peg_._1940 or 1582__SBML_DOT1SBML_DOT__peg_._1982) | -
rxn00557_c: ITP:D-fructose-6-phosphate 1-phosphotransferase | ITP + D-fructose-6-phosphate <-> H+ + IDP + D-fructose-1,6-bisphosphate | cytosol | 2.7.1.11 | 1582__SBML_DOT1SBML_DOT__peg_._517 | -
rxn00556_c: UTP:D-fructose-6-phosphate 1-phosphotransferase | UTP + D-fructose-6-phosphate <-> UDP + H+ + D-fructose-1,6-bisphosphate | cytosol | 2.7.1.11 | 1582__SBML_DOT1SBML_DOT__peg_._517 | -
rxn04043_c: ADP:D-fructose-6-phosphate 1-phosphotransferase | ADP + D-fructose-6-phosphate <-> AMP + 2 H+ + D-fructose-1,6-bisphosphate | cytosol | 2.7.1.146 | 1582__SBML_DOT1SBML_DOT__peg_._2345 | -
rxn00554_c: CTP:D-fructose-6-phosphate 1-phosphotransferase | CTP + D-fructose-6-phosphate <-> H+ + CDP + D-fructose-1,6-bisphosphate | cytosol | 2.7.1.11 | 1582__SBML_DOT1SBML_DOT__peg_._517 | -
rxn00559_c: D-mannose-6-phosphate aldose-ketose-isomerase | D-mannose-6-phosphate <-> D-fructose-6-phosphate | cytosol | 5.3.1.8 | 1582__SBML_DOT1SBML_DOT__peg_._1732 | -
rxn00558_c: D-glucose-6-phosphate aldose-ketose-isomerase | D-glucose-6-phosphate <-> D-fructose-6-phosphate | cytosol | 5.3.1.9 | 1582__SBML_DOT1SBML_DOT__peg_._283 | -
rxn05429_c: 12-methyl-tridecanoyl-ACP:malonyl-[acyl-carrier-protein] C-acyltransferase (decarboxylating) | Malonyl-acyl-carrierprotein- + 12-methyl-tridecanoyl-ACP -> CO2 + ACP + 14-methyl-3-oxo-pentadecanoyl-ACP | cytosol | 2.3.1.0 | 1582__SBML_DOT1SBML_DOT__peg_._2928 and 1582__SBML_DOT1SBML_DOT__peg_._2933 | -
rxn10258_c: isohexadecanoyl-Diacylglycerol kinase | ATP + 1,2-Diisohexadecanoyl-sn-glycerol <-> ADP + 1,2-diisohexadecanoyl-sn-glycerol 3-phosphate | cytosol | 2.7.1.107 | 1582__SBML_DOT1SBML_DOT__peg_._1496 | -
rxn10225_c: isohexadecanoyl-phosphatidate cytidylyltransferase | CTP + 1,2-diisohexadecanoyl-sn-glycerol 3-phosphate <-> PPi + H+ + CDP-1,2-diisohexadecanoylglycerol | cytosol | 2.7.7.41 | 1582__SBML_DOT1SBML_DOT__peg_._943 | -
rxn10316_c: palmitoyl-lipoteichoic acid synthesis (n=24), unlinked, D-alanine substituted | 24 ATP + 24 D-Alanine + Palmitoyllipoteichoic acid (n=24), linked, unsubstituted -> 24 PPi + 24 AMP + 48 H+ + Palmitoyllipoteichoic acid (n=24), linked, D-alanine substituted | cytosol | - | 1582__SBML_DOT1SBML_DOT__peg_._1288 | -
rxn10324_c: isohexadecanoyl-lipoteichoic acid synthesis (n=24), unlinked, D-alanine substituted | 24 ATP + 24 D-Alanine + Isohexadecanoyllipoteichoic acid (n=24), linked, unsubstituted -> 24 PPi + 24 AMP + 48 H+ + Isohexadecanoyllipoteichoic acid (n=24), linked, D-alanine substituted | cytosol | - | 1582__SBML_DOT1SBML_DOT__peg_._1288 | -
rxn09450_c: fatty-acid--CoA ligase (hexadecenoate), peroxisomal | ATP + CoA + hexadecenoate -> PPi + AMP + Hexadecenoyl-CoA | cytosol | - | 1582__SBML_DOT1SBML_DOT__peg_._2976 | -
rxn09989_c: Maltodextrin glucosidase (dextrin) | 5 H2O + Dextrin -> 6 D-Glucose | cytosol | - | 1582__SBML_DOT1SBML_DOT__peg_._1907 or 1582__SBML_DOT1SBML_DOT__peg_._2207 or 1582__SBML_DOT1SBML_DOT__peg_._296 or 1582__SBML_DOT1SBML_DOT__peg_._297 | -
rxn10305_c: anteisopentadecanoyl-lipoteichoic acid synthesis (n=24), linked, glucose substituted | 24 UDP-glucose + Anteisopentadecanoyllipoteichoic acid (n=24), linked, unsubstituted <-> 24 UDP + Anteisopentadecanoyllipoteichoic acid (n=24), linked, glucose substituted | cytosol | 2.4.1.52 | 1582__SBML_DOT1SBML_DOT__peg_._2560 or 1582__SBML_DOT1SBML_DOT__peg_._2561 | -
rxn02737_c: UDPglucosamine 4-epimerase | UDP-glucosamine <-> UDP-galactosamine | cytosol | 5.1.3.16 | 1582__SBML_DOT1SBML_DOT__peg_._1888 or 1582__SBML_DOT1SBML_DOT__peg_._2435 | -
rxn08025_c: Arbutin 6-phosphate glucohydrolase | H2O + Arbutin-6P <-> D-glucose-6-phosphate + Quinol | cytosol | 3.2.1.86 | 1582__SBML_DOT1SBML_DOT__peg_._1632 or 1582__SBML_DOT1SBML_DOT__peg_._178 or 1582__SBML_DOT1SBML_DOT__peg_._1872 or 1582__SBML_DOT1SBML_DOT__peg_._1922 or 1582__SBML_DOT1SBML_DOT__peg_._3140 | -
rxn09992_c: 6-phospho-beta-glucosidase | H2O + Salicin-6P -> D-glucose-6-phosphate + Saligenin | cytosol | - | 1582__SBML_DOT1SBML_DOT__peg_._1632 or 1582__SBML_DOT1SBML_DOT__peg_._178 or 1582__SBML_DOT1SBML_DOT__peg_._1872 or 1582__SBML_DOT1SBML_DOT__peg_._1922 or 1582__SBML_DOT1SBML_DOT__peg_._3140 | -
rxn09996_c: teichuronic acid (n=45), unlinked, GalNAc-GlcA repeated | 45 UDPglucuronate + 45 UDP-N-acetyl-D-galactosamine <-> 45 UDP + 45 UMP + teichuronic acid (GlcA + GalNac, 45 repeating unit) | cytosol | - | 1582__SBML_DOT1SBML_DOT__peg_._865 | -
rxn01754_c: ATP:erythritol 4-phosphotransferase | ATP + Phycite <-> ADP + D-Erythritol 4-phosphate | cytosol | 2.7.1.27 | 1582__SBML_DOT1SBML_DOT__peg_._2428 or 1582__SBML_DOT1SBML_DOT__peg_._639 | -
rxn05460_c: 3-Oxooctodecanoyl-ACP:malonyl-[acyl-carrier-protein] C-acyltransferase (decarboxylating) | hexadecanoyl-acp + Malonyl-acyl-carrierprotein- -> CO2 + ACP + 3-Oxooctodecanoyl-ACP | cytosol | 2.3.1.0 | 1582__SBML_DOT1SBML_DOT__peg_._2928 and 1582__SBML_DOT1SBML_DOT__peg_._2933 | -
rxn04132_c: rxn04132 | H2O + 5-Hydroxyisourate -> CO2 + H+ + (R)-Allantoin | cytosol | - | - | -
rxn08793_c: L-Lactate dehydrogenase (menaquinone) | L-Lactate + Menaquinone 8 -> Pyruvate + Menaquinol 8 | cytosol | 1.1.2.3 | 1582__SBML_DOT1SBML_DOT__peg_._2163 or 1582__SBML_DOT1SBML_DOT__peg_._2223 or 1582__SBML_DOT1SBML_DOT__peg_._307 or 1582__SBML_DOT1SBML_DOT__peg_._907 | -
rxn02576_c: ATP:viomycin O-phosphotransferase | ATP + Viomycin <-> ADP + H+ + O-Phosphoviomycin | cytosol | 2.7.1.103 | 1582__SBML_DOT1SBML_DOT__peg_._1496 | -
rxn10257_c: anteisopentadecanoyl-Diacylglycerol kinase | ATP + 1,2-Dianteisopentadecanoyl-sn-glycerol <-> ADP + 1,2-dianteisopentadecanoyl-sn-glycerol 3-phosphate | cytosol | 2.7.1.107 | 1582__SBML_DOT1SBML_DOT__peg_._1496 | -
rxn10224_c: anteisopentadecanoyl-phosphatidate cytidylyltransferase | CTP + 1,2-dianteisopentadecanoyl-sn-glycerol 3-phosphate <-> PPi + H+ + CDP-1,2-dianteisopentadecanoylglycerol | cytosol | 2.7.7.41 | 1582__SBML_DOT1SBML_DOT__peg_._943 | -
rxn10323_c: anteisopentadecanoyl-lipoteichoic acid synthesis (n=24), unlinked, D-alanine substituted | 24 ATP + 24 D-Alanine + Anteisopentadecanoyllipoteichoic acid (n=24), linked, unsubstituted -> 24 PPi + 24 AMP + 47 H+ + Anteisopentadecanoyllipoteichoic acid (n=24), linked, D-alanine substituted | cytosol | - | 1582__SBML_DOT1SBML_DOT__peg_._1288 | -
rxn03378_c: Se-Adenosylselenohomocysteine hydrolase | H2O + Se-Adenosylselenohomocysteine <-> Adenosine + Selenohomocysteine | cytosol | 3.3.1.1 | 1582__SBML_DOT1SBML_DOT__peg_._1081 | -
rxn06197_c: ATP:protein-L-histidine N(pi)-phosphotransferase | ATP + Protein histidine <-> ADP + H+ + Protein N-pros-phosphohistidine | cytosol | 2.7.13.1 | 1582__SBML_DOT1SBML_DOT__peg_._1193 or 1582__SBML_DOT1SBML_DOT__peg_._3125 | -
rxn05247_c: FACOAL140(ISO) | ATP + CoA + fa1 -> PPi + AMP + fa1coa | cytosol | 6.2.1.3 | 1582__SBML_DOT1SBML_DOT__peg_._2976 | -
rxn10303_c: isotetradecanoyl-lipoteichoic acid synthesis (n=24), linked, glucose substituted | 24 UDP-glucose + Isotetradecanoyllipoteichoic acid (n=24), linked, unsubstituted <-> 24 UDP + Isotetradecanoyllipoteichoic acid (n=24), linked, glucose substituted | cytosol | 2.4.1.52 | 1582__SBML_DOT1SBML_DOT__peg_._2560 or 1582__SBML_DOT1SBML_DOT__peg_._2561 | -
rxn06750_c: rxn06750 | CMP-N-acetylneuraminate + GM2 <-> CMP + H+ + GD2 | cytosol | 2.4.99.8 | 1582__SBML_DOT1SBML_DOT__peg_._1361 | -
rxn03892_c: PPTT | Isopentenyldiphosphate + pendp -> PPi + H+ + all-trans-Hexaprenyl diphosphate | cytosol | 2.5.1.-, 2.5.1.33 | (1582__SBML_DOT1SBML_DOT__peg_._3124 or 1582__SBML_DOT1SBML_DOT__peg_._72) or 1582__SBML_DOT1SBML_DOT__peg_._71 | -
rxn03891_c: trans-hexaprenyltranstransferase | Isopentenyldiphosphate + all-trans-Hexaprenyl diphosphate -> PPi + H+ + all-trans-Heptaprenyl diphosphate | cytosol | 2.5.1.-, 2.5.1.30 | (1582__SBML_DOT1SBML_DOT__peg_._3124 or 1582__SBML_DOT1SBML_DOT__peg_._72) and 1582__SBML_DOT1SBML_DOT__peg_._71 | -
rxn12008_c: rxn12008 | Isopentenyldiphosphate + all-trans-Heptaprenyl diphosphate -> PPi + H+ + Farnesylfarnesylgeraniol | cytosol | 2.5.1.- | - | -
rxn06870_c: [Protein]-L-serine epimerase | Protein serine <-> [Protein]-D-serine | cytosol | 5.1.1.16 | 1582__SBML_DOT1SBML_DOT__peg_._1285 | -
rxn05252_c: FACOAL170(ISO) | ATP + CoA + fa11 -> PPi + AMP + fa11coa | cytosol | 6.2.1.3 | 1582__SBML_DOT1SBML_DOT__peg_._2976 | -
rxn06728_c: CMP-N-acetylneuraminate:alpha-N-acetylneuraminyl-2,3-beta-D-galactoside alpha-2,8-N-acetylneuraminyltransferase | CMP-N-acetylneuraminate + alpha-N-Acetylneuraminyl-2,3-beta-D-galactosyl-R <-> CMP + H+ + alpha-N-Acetylneuraminyl-2,8-alpha-N-acetylneuraminyl-2,3-beta-D- galactosyl-R | cytosol | 2.4.99.8 | 1582__SBML_DOT1SBML_DOT__peg_._1361 | -
rxn03002_c: S-Methyl-3-phospho-1-thio-D-glycerate phosphohydrolase | H2O + S-Methyl-3-phospho-1-thio-D-glycerate <-> Phosphate + H+ + S-Methyl-1-thio-D-glycerate | cytosol | 3.1.3.14 | 1582__SBML_DOT1SBML_DOT__peg_._1157 | -
rxn10306_c: isohexadecanoyl-lipoteichoic acid synthesis (n=24), linked, glucose substituted | 24 UDP-glucose + Isohexadecanoyllipoteichoic acid (n=24), linked, unsubstituted <-> 24 UDP + Isohexadecanoyllipoteichoic acid (n=24), linked, glucose substituted | cytosol | 2.4.1.52 | 1582__SBML_DOT1SBML_DOT__peg_._2560 or 1582__SBML_DOT1SBML_DOT__peg_._2561 | -
rxn02391_c: Lysolecithin 2,3-acylmutase | 3-Lysolecithin <-> 2-Lysolecithin | cytosol | 5.4.1.1 | 1582__SBML_DOT1SBML_DOT__peg_._1796 or 1582__SBML_DOT1SBML_DOT__peg_._545 | -
rxn05249_c: FACOAL150(ISO) | ATP + CoA + fa3 -> PPi + AMP + fa3coa | cytosol | 6.2.1.3 | 1582__SBML_DOT1SBML_DOT__peg_._2976 | -
rxn01241_c: Dihydrolipoamide:NAD+ oxidoreductase | NAD + Dihydrolipoamide <-> NADH + H+ + Lipoamide | cytosol | 1.8.1.4 | 1582__SBML_DOT1SBML_DOT__peg_._2537 or 1582__SBML_DOT1SBML_DOT__peg_._906 | -
rxn01243_c: 2-oxoglutarate:[dihydrolipoyllysine-residue succinyltransferase]-lipoyllysine 2-oxidoreductase (decarboxylating, acceptor-succinylating) | 2-Oxoglutarate + H+ + Lipoamide <-> CO2 + S-Succinyldihydrolipoamide | cytosol | 1.2.4.2 | 1582__SBML_DOT1SBML_DOT__peg_._1648 | -
rxn08294_c: diacylglycerol kinase (n-C12:0) | ATP + 1,2-Diacyl-sn-glycerol didodecanoyl <-> ADP + 1,2-didodecanoyl-sn-glycerol 3-phosphate | cytosol | 2.7.1.107 | 1582__SBML_DOT1SBML_DOT__peg_._1496 | -
rxn08306_c: CDP-diacylglycerol synthetase (n-C12:0) | CTP + 1,2-didodecanoyl-sn-glycerol 3-phosphate <-> PPi + H+ + CDP-1,2-didodecanoylglycerol | cytosol | 2.7.7.41 | 1582__SBML_DOT1SBML_DOT__peg_._943 | -
rxn00608_c: 6-phospho-beta-D-glucosyl-(1->4)-D-glucose 6-phosphoglucohydrolase | H2O + cellobiose 6-phoshate -> D-Glucose + D-glucose-6-phosphate | cytosol | 3.2.1.86 | (1582__SBML_DOT1SBML_DOT__peg_._1632 or 1582__SBML_DOT1SBML_DOT__peg_._178 or 1582__SBML_DOT1SBML_DOT__peg_._1872 or 1582__SBML_DOT1SBML_DOT__peg_._1922 or 1582__SBML_DOT1SBML_DOT__peg_._3140) or (1582__SBML_DOT1SBML_DOT__peg_._1632 or 1582__SBML_DOT1SBML_DOT__peg_._178 or 1582__SBML_DOT1SBML_DOT__peg_._1872 or 1582__SBML_DOT1SBML_DOT__peg_._1922 or 1582__SBML_DOT1SBML_DOT__peg_._3140) | -
rxn03409_c: Undecaprenyl-diphospho-N-acetylmuramoyl-(N-acetylglucosamine)- | ATP + NH3 + Undecaprenyl-diphospho-N-acetylmuramoyl--N-acetylglucosamine-L-ala-D-glu-meso-2-6-diaminopimeloyl-D-ala-D-ala -> ADP + Phosphate + H+ + Undecaprenyl-diphospho-N-acetylmuramoyl-(N-acetylglucosamine)-L-alanyl-D-glutaminyl-meso-2,6-diaminopimeloyl-D-alanyl-D-alanine | cytosol | 6.3.1.2 | 1582__SBML_DOT1SBML_DOT__peg_._2596 | -
rxn10052_c: adenylate kinase (Inorganic triphosphate) | AMP + Triphosphate <-> ADP + PPi | cytosol | - | 1582__SBML_DOT1SBML_DOT__peg_._3008 | -
rxn04133_c: rxn04133 | H2O + 5-Hydroxyisourate -> CO2 + H+ + Allantoin | cytosol | - | - | -
rxn05421_c: 8-methyl-nonanoyl-ACP:malonyl-[acyl-carrier-protein] C-acyltransferase (decarboxylating) | Malonyl-acyl-carrierprotein- + 8-methyl-nonanoyl-ACP -> CO2 + ACP + 10-methyl-3-oxo-undecanoyl-ACP | cytosol | 2.3.1.0 | 1582__SBML_DOT1SBML_DOT__peg_._2928 and 1582__SBML_DOT1SBML_DOT__peg_._2933 | -
rxn09296_c: hydrogen peroxide reductase (thioredoxin) | H2O2 + trdrd -> 2 H2O + trdox | cytosol | 1.11.1.- | Thioredoxin or Thioredoxin | -
rxn00950_c: Cystathionine L-homocysteine-lyase (deaminating) | H2O + Cystathionine -> NH3 + Pyruvate + Homocysteine | cytosol | 4.4.1.8 | 1582__SBML_DOT1SBML_DOT__peg_._600 | -
rxn10255_c: isotetradecanoyl-Diacylglycerol kinase | ATP + 1,2-Diisotetradecanoyl-sn-glycerol <-> ADP + 1,2-diisotetradecanoyl-sn-glycerol 3-phosphate | cytosol | 2.7.1.107 | 1582__SBML_DOT1SBML_DOT__peg_._1496 | -
rxn10222_c: isotetradecanoyl-phosphatidate cytidylyltransferase | CTP + 1,2-diisotetradecanoyl-sn-glycerol 3-phosphate <-> PPi + H+ + CDP-1,2-diisotetradecanoylglycerol | cytosol | 2.7.7.41 | 1582__SBML_DOT1SBML_DOT__peg_._943 | -
rxn06517_c: S-Alkyl-L-cysteine S-oxide alkyl-sulfenate-lyase | S-Alkyl-L-cysteine S-oxide <-> Dehydroalanine + Alkyl sulfenate | cytosol | 4.4.1.4 | 1582__SBML_DOT1SBML_DOT__peg_._600 | -
rxn09448_c: fatty-acid--CoA ligase (octadecenoate) | ATP + CoA + octadecenoate -> PPi + AMP + Octadecenoyl-CoA | cytosol | - | 1582__SBML_DOT1SBML_DOT__peg_._2976 | -
rxn08295_c: diacylglycerol kinase (n-C14:0) | ATP + 1,2-Diacyl-sn-glycerol ditetradecanoyl <-> ADP + 1,2-ditetradecanoyl-sn-glycerol 3-phosphate | cytosol | 2.7.1.107 | 1582__SBML_DOT1SBML_DOT__peg_._1496 | -
rxn08307_c: CDP-diacylglycerol synthetase (n-C14:0) | CTP + 1,2-ditetradecanoyl-sn-glycerol 3-phosphate <-> PPi + H+ + CDP-1,2-ditetradecanoylglycerol | cytosol | 2.7.7.41 | 1582__SBML_DOT1SBML_DOT__peg_._943 | -
rxn00905_c: 2-dehydropantoate formaldehyde-lyase (3-methyl-2-oxobutanoate-forming) | 2-Dehydropantoate <-> Formaldehyde + 3-Methyl-2-oxobutanoate | cytosol | 2.1.2.11, 4.1.2.12 | 1582__SBML_DOT1SBML_DOT__peg_._148 | -
rxn03618_c: formaldehyde:NAD+ oxidoreductase (mycothiol-formylating) | NAD + Formaldehyde + Mycothiol <-> NADH + H+ + S-Formylmycothiol | cytosol | 1.2.1.-, 1.2.1.66 | 1582__SBML_DOT1SBML_DOT__peg_._354 | -
rxn05425_c: 10-methyl-undecanoyl-ACP:malonyl-[acyl-carrier-protein] C-acyltransferase (decarboxylating) | Malonyl-acyl-carrierprotein- + 10-methyl-undecanoyl-ACP -> CO2 + ACP + 12-methyl-3-oxo-tridecanoyl-ACP | cytosol | 2.3.1.0 | 1582__SBML_DOT1SBML_DOT__peg_._2928 and 1582__SBML_DOT1SBML_DOT__peg_._2933 | -
rxn11663_c: 4-(phosphonooxy)threonine:NAD oxidoreductase | NAD + 4-(Phosphonooxy)-threonine <-> NADH + CO2 + 3-Amino-2-oxopropyl phosphate | cytosol | 1.1.1.262 | 1582__SBML_DOT1SBML_DOT__peg_._1558 | -
rxn08298_c: diacylglycerol kinase (n-C16:1) | ATP + 1,2-Diacyl-sn-glycerol dihexadec-9-enoyl <-> ADP + 1,2-dihexadec-9-enoyl-sn-glycerol 3-phosphate | cytosol | 2.7.1.107 | 1582__SBML_DOT1SBML_DOT__peg_._1496 | -
rxn08310_c: CDP-diacylglycerol synthetase (n-C16:1) | CTP + 1,2-dihexadec-9-enoyl-sn-glycerol 3-phosphate <-> PPi + H+ + CDP-1,2-dihexadec-9-enoylglycerol | cytosol | 2.7.7.41 | 1582__SBML_DOT1SBML_DOT__peg_._943 | -
rxn08843_c: Lysophospholipase L2 (2-acylglycerophosphoethanolamine, n-C18:0) | H+ + Glycerophosphoethanolamine + ocdca -> H2O + 2-Acyl-sn-glycero-3-phosphoethanolamine (n-C18:0) | cytosol | 3.1.1.5 | - | -
rxn09135_c: Phospholipase A1 (phosphatidylethanolamine, n-C18:0) (periplasm) | H+ + ocdca + 2-Acyl-sn-glycero-3-phosphoethanolamine (n-C18:0) -> H2O + phosphatidylethanolamine dioctadecanoyl | cytosol | 3.1.1.32 | - | -
rxn12225_c: 2-octaprenylphenol hydroxylase | O2 + 2 2-Octaprenylphenol -> 2 2-Octaprenyl-6-hydroxyphenol | cytosol | - | - | -
rxn10197_c: TECA4S | H2O + 30 UDP-glucose + 30 UDP-N-acetyl-D-galactosamine -> 30 UDP + 30 H+ + 30 UMP + tcam | cytosol | - | - | -
rxn00137_c: Adenosine 3',5'-bisphosphate 3'-phosphohydrolase | H2O + Adenosine 3-5-bisphosphate -> Phosphate + AMP | cytosol | 3.1.3.7 | - | -
rxn08815_c: Lysophospholipase L1 (2-acylglycerophosphoglycerol, n-C18:0) (periplasm) | H+ + ocdca + Glycerophosphoglycerol -> H2O + 1-Acyl-sn-glycero-3-phosphoglycerol octadecanoyl | cytosol | 3.1.1.5 | - | -
rxn09163_c: Phospholipase A2 (phosphatidylglycerol, n-C18:0) (periplasm) | H+ + ocdca + 1-Acyl-sn-glycero-3-phosphoglycerol octadecanoyl -> H2O + Phosphatidylglycerol dioctadecanoyl | cytosol | 3.1.1.4 | - | -
rxn10336_c: stearoyl-cardiolipin synthase | 2 Phosphatidylglycerol dioctadecanoyl -> Glycerol + Stearoylcardiolipin (B. subtilis) | cytosol | - | - | -
rxn10192_c: CDP-glycerol:poly(glycerophosphate) glycerophosphotransferase | 45 CDPglycerol + N-Acetyl-beta-D-mannosaminyl-1,4-N-acetyl-D- glucosaminyldiphosphoundecaprenol -> 45 CMP + 45 H+ + Prenol-45n teichoic acid | cytosol | 2.7.8.12 | - | -
rxn10193_c: Poly(glycerol-phosphate) alpha-glucosyltransferase | 45 UDP-glucose + Prenol-45n teichoic acid <-> 45 UDP + Prenol-45n teichoic acid-glucose substituted | cytosol | 2.4.1.52 | 1582__SBML_DOT1SBML_DOT__peg_._2560 or 1582__SBML_DOT1SBML_DOT__peg_._2561 | -
rxn10191_c: D-alanine-poly(phosphoribitol) ligase | 45 ATP + 45 D-Alanine + Prenol-45n teichoic acid -> 45 PPi + 45 AMP + 90 H+ + Prenol-45n teichoic acid-alanine substituted | cytosol | 6.1.1.13 | 1582__SBML_DOT1SBML_DOT__peg_._1288 and 1582__SBML_DOT1SBML_DOT__peg_._1290 and 1582__SBML_DOT1SBML_DOT__peg_._1291 | -
rxn10284_c: anteisoheptadecanoyl-UDP-glucosyltransferase (monoglucosyl) | UDP-glucose + 1,2-Dianteisoheptadecanoyl-sn-glycerol -> UDP + Monoglucosyl-1,2 dianteisoheptadecanoylglycerol | cytosol | - | - | -
rxn10275_c: anteisoheptadecanoyl-UDP-glucosyltransferase (diglucosyl) | UDP-glucose + Monoglucosyl-1,2 dianteisoheptadecanoylglycerol -> UDP + Diglucosyl-1,2 dianteisoheptadecanoylglycerol | cytosol | - | - | -
rxn10293_c: anteisoheptadecanoyl-lipoteichoic acid synthesis (n=24), linked, unsubstituted | 24 CDPglycerol + Diglucosyl-1,2 dianteisoheptadecanoylglycerol -> 24 CMP + 24 H+ + Anteisoheptadecanoyllipoteichoic acid (n=24), linked, unsubstituted | cytosol | 2.7.8.12 | - | -
rxn10302_c: anteisoheptadecanoyl-lipoteichoic acid synthesis (n=24), linked, glucose substituted | 24 UDP-glucose + Anteisoheptadecanoyllipoteichoic acid (n=24), linked, unsubstituted <-> 24 UDP + Anteisoheptadecanoyllipoteichoic acid (n=24), linked, glucose substituted | cytosol | 2.4.1.52 | 1582__SBML_DOT1SBML_DOT__peg_._2560 or 1582__SBML_DOT1SBML_DOT__peg_._2561 | -
rxn10320_c: anteisoheptadecanoyl-lipoteichoic acid synthesis (n=24), unlinked, D-alanine substituted | 24 ATP + 24 D-Alanine + Anteisoheptadecanoyllipoteichoic acid (n=24), linked, unsubstituted -> 24 PPi + 24 AMP + 48 H+ + Anteisoheptadecanoyllipoteichoic acid (n=24), linked, D-alanine substituted | cytosol | - | 1582__SBML_DOT1SBML_DOT__peg_._1288 | -
rxn10311_c: anteisoheptadecanoyl-lipoteichoic acid synthesis (n=24), linked, N-acetylglucosamine substituted | 24 UDP-N-acetylglucosamine + Anteisoheptadecanoyllipoteichoic acid (n=24), linked, unsubstituted -> 24 UDP + Anteisoheptadecanoyllipoteichoic acid (n=24), linked, N-acetyl-D-glucosamine | cytosol | 2.7.8.- | - | -
rxn10282_c: stearoyl-UDP-glucosyltransferase (monoglucosyl) | UDP-glucose + 1,2-Diacyl-sn-glycerol dioctadecanoyl -> UDP + Monoglucosyl-1,2 distearoylglycerol | cytosol | - | - | -
rxn10273_c: stearoyl-UDP-glucosyltransferase (diglucosyl) | UDP-glucose + Monoglucosyl-1,2 distearoylglycerol -> UDP + Diglucosyl-1,2 distearoylglycerol | cytosol | - | - | -
rxn10291_c: stearoyl-lipoteichoic acid synthesis (n=24), linked, unsubstituted | 24 CDPglycerol + Diglucosyl-1,2 distearoylglycerol -> 24 CMP + 24 H+ + Stearoyllipoteichoic acid (n=24), linked, unsubstituted | cytosol | 2.7.8.12 | - | -
rxn10300_c: stearoyl-lipoteichoic acid synthesis (n=24), linked, glucose substituted | 24 UDP-glucose + Stearoyllipoteichoic acid (n=24), linked, unsubstituted <-> 24 UDP + Stearoyllipoteichoic acid (n=24), linked, glucose substituted | cytosol | 2.4.1.52 | 1582__SBML_DOT1SBML_DOT__peg_._2560 or 1582__SBML_DOT1SBML_DOT__peg_._2561 | -
rxn10318_c: stearoyl-lipoteichoic acid synthesis (n=24), unlinked, D-alanine substituted | 24 ATP + 24 D-Alanine + Stearoyllipoteichoic acid (n=24), linked, unsubstituted -> 24 PPi + 24 AMP + 48 H+ + Stearoyllipoteichoic acid (n=24), linked, D-alanine substituted | cytosol | - | 1582__SBML_DOT1SBML_DOT__peg_._1288 | -
rxn10309_c: stearoyl-lipoteichoic acid synthesis (n=24), linked, N-acetylglucosamine substituted | 24 UDP-N-acetylglucosamine + Stearoyllipoteichoic acid (n=24), linked, unsubstituted -> 24 UDP + Stearoyllipoteichoic acid (n=24), linked, N-acetyl-D-glucosamine | cytosol | 2.7.8.- | - | -
rxn10283_c: isoheptadecanoyl-UDP-glucosyltransferase (monoglucosyl) | UDP-glucose + 1,2-Diisoheptadecanoyl-sn-glycerol -> UDP + Monoglucosyl-1,2 diisoheptadecanoylglycerol | cytosol | - | - | -
rxn10274_c: isoheptadecanoyl-UDP-glucosyltransferase (diglucosyl) | UDP-glucose + Monoglucosyl-1,2 diisoheptadecanoylglycerol -> UDP + Diglucosyl-1,2 diisoheptadecanoylglycerol | cytosol | - | - | -
rxn10292_c: isoheptadecanoyl-lipoteichoic acid synthesis (n=24), linked, unsubstituted | 24 CDPglycerol + Diglucosyl-1,2 diisoheptadecanoylglycerol -> 24 CMP + 24 H+ + Isoheptadecanoyllipoteichoic acid (n=24), linked, unsubstituted | cytosol | 2.7.8.12 | - | -
rxn10301_c: isoheptadecanoyl-lipoteichoic acid synthesis (n=24), linked, glucose substituted | 24 UDP-glucose + Isoheptadecanoyllipoteichoic acid (n=24), linked, unsubstituted <-> 24 UDP + Isoheptadecanoyllipoteichoic acid (n=24), linked, glucose substituted | cytosol | 2.4.1.52 | 1582__SBML_DOT1SBML_DOT__peg_._2560 or 1582__SBML_DOT1SBML_DOT__peg_._2561 | -
rxn10319_c: isoheptadecanoyl-lipoteichoic acid synthesis (n=24), unlinked, D-alanine substituted | 24 ATP + 24 D-Alanine + Isoheptadecanoyllipoteichoic acid (n=24), linked, unsubstituted -> 24 PPi + 24 AMP + 48 H+ + Isoheptadecanoyllipoteichoic acid (n=24), linked, D-alanine substituted | cytosol | - | 1582__SBML_DOT1SBML_DOT__peg_._1288 | -
rxn10310_c: isoheptadecanoyl-lipoteichoic acid synthesis (n=24), linked, N-acetylglucosamine substituted | 24 UDP-N-acetylglucosamine + Isoheptadecanoyllipoteichoic acid (n=24), linked, unsubstituted -> 24 UDP + Isoheptadecanoyllipoteichoic acid (n=24), linked, N-acetyl-D-glucosamine | cytosol | 2.7.8.- | - | -
rxn12224_c: 2-octaprenyl-6-methoxyphenol hydroxylase | O2 + 2-Octaprenyl-6-methoxyphenol -> H2O + 2-Octaprenyl-6-methoxy-1,4-benzoquinone | cytosol | - | - | -
rxn11944_c: Methyltransferase | S-Adenosyl-L-methionine + Tetrahydropteroyltri-L-glutamate -> S-Adenosyl-homocysteine + H+ + 5-Methyltetrahydropteroyltri-L-glutamate | cytosol | 2.1.1.- | 1582__SBML_DOT1SBML_DOT__peg_._2078 | -
rxn13661_c: S-adenosylmethione:2-demthylmenaquinone methyltransferase (menaquinone 7) | S-Adenosyl-homocysteine + H+ + Menaquinone 7 -> S-Adenosyl-L-methionine + 2dmmq7 | cytosol | - | - | -
rxn05267_c: 1,4-dihydroxy-2-naphthoate octaprenyltransferase | NADH + CO2 + PPi + H+ + 2dmmq7 -> NAD + 1-4-Dihydroxy-2-naphthoate + all-trans-Heptaprenyl diphosphate | cytosol | - | - | -
rxn06672_c: biotin-carboxyl-carrier-protein:carbon-dioxide ligase (ADP-forming) | ATP + H2CO3 + Holo-[carboxylase] <-> ADP + Phosphate + H+ + Carboxybiotin-carboxyl-carrier protein | cytosol | 6.3.4.14 | 1582__SBML_DOT1SBML_DOT__peg_._2925 and 1582__SBML_DOT1SBML_DOT__peg_._2927 | -
rxn06673_c: Acetyl-CoA:carbon-dioxide ligase (ADP-forming) | Acetyl-CoA + Carboxybiotin-carboxyl-carrier protein -> Malonyl-CoA + Holo-[carboxylase] | cytosol | 6.4.1.2 | 1582__SBML_DOT1SBML_DOT__peg_._687 and 1582__SBML_DOT1SBML_DOT__peg_._688 | -
rxn08615_c: glycogen synthase (ADPGlc) | ADPglucose + glycogen(n-1) <-> ADP + Glycogen | cytosol | 2.4.1.21 | 1582__SBML_DOT1SBML_DOT__peg_._2026 | -
rxn05740_c: 1,4-alpha-glucan-branching enzyme | Phosphate + Glycogen <-> Glucose-1-phosphate + glycogen(n-1) | cytosol | - | 1582__SBML_DOT1SBML_DOT__peg_._2025 | -